Cyanoamino acid metabolism in Prochlorococcus marinus (strain MIT 9303)
Subsystem of Path2Models BMID000000140761, a genome-scale metabolic model of Prochlorococcus marinus (strain MIT 9303). It holds 10 reactions and 5 genes.
The model assigns no subsystems; reactions are grouped by the KEGG pathway of their KEGG reaction, so a group may be only a fragment of its pathway. Arrows are two-way because the pipeline did not curate directions.

reaction | equation | compartment | EC | gene rule | PMID
MNXR2619_i: 5,10-Methylenetetrahydrofolate:glycine hydroxymethyltransferase | (6R)-5,10-methylenetetrahydrofolate + H2O + glycine ⇌ L-serine + (6S)-5,6,7,8-tetrahydrofolate | intracellular | 2.1.2.1 | P9303_24721 or P9303_29531 | -
MNXR35865_i: alpha-Aminopropiononitrile aminohydrolase | H(+) + 2 H2O + alpha-aminopropionitrile ⇌ NH4(+) + alanine | intracellular | 3.5.5.1 | P9303_18921 | -
MNXR842_i: L-Asparagine amidohydrolase | NH4(+) + L-aspartate(1-) ⇌ L-asparagine zwitterion + H2O | intracellular | 3.5.1.1, 3.5.1.38, 3.5.5.4 | P9303_13811 | -
MNXR844_i: L-aspartate:ammonia ligase (AMP-forming) | H(+) + diphosphate(3-) + AMP + L-asparagine zwitterion ⇌ NH4(+) + ATP + L-aspartate(1-) | intracellular | 6.3.1.1, 6.3.5.4 | P9303_13811 | -
MNXR59296_i: gamma-Amino-gamma-cyanobutanoate aminohydrolase | 2 H2O + gamma-Amino-gamma-cyanobutanoate ⇌ NH4(+) + glutamate(1-) | intracellular | 3.5.5.1 | P9303_18921 | -
MNXR22682_i: RXN-5341.c | H2O + linamarin ⇌ beta-D-glucose + 2-hydroxy-2-methylpropanenitrile | intracellular | 3.2.1.21 | P9303_26161 | -
MNXR23958_i: RXN-9674.c | beta-D-glucose + (2R)-2-hydroxy-2-methylbutanenitrile ⇌ lotaustralin + H2O | intracellular | 3.2.1.21 | P9303_26161 | -
MNXR12066_i: RXN-9588.c | H2O + dhurrin ⇌ beta-D-glucose + (S)-4-hydroxymandelonitrile | intracellular | 3.2.1.-, 3.2.1.21 | P9303_26161 | -
MNXR8496_i: amygdalin beta-glucosidase | H2O + (R)-amygdalin ⇌ (R)-prunasin + D-glucopyranose | intracellular | 3.2.1.117, 3.2.1.21 | P9303_26161 | -
MNXR8497_i: (R)-Prunasin beta-D-glucohydrolase | H2O + (R)-prunasin ⇌ mandelonitrile + D-glucopyranose | intracellular | 3.2.1.118, 3.2.1.21 | P9303_26161 | -

Genes: P9303_13811, P9303_24721, P9303_29531, P9303_18921, P9303_26161